# One carbon pool by folate - Moraxella sp. K02
KEGG pathway mork00670
Organism: Moraxella sp. K02 (Prokaryotes > Bacteria > other Gammaproteobacteria > Moraxella)
Projected from a reference pathway through KEGG orthologs, so not all of it need apply to this organism.
Only part of this genome's gene assignments is listed here.
Class: Metabolism > Metabolism of cofactors and vitamins

Methionine degradation (module M00035, partly present):
(1) L-Methionine => S-Adenosyl-L-methionine. Orthophosphate + Diphosphate + S-Adenosyl-L-methionine <=> ATP + L-Methionine + H2O (R00177, EC 2.5.1.6). Catalysed by S-adenosylmethionine synthetase: metK (MOXK02_12720).
(2) S-Adenosyl-L-methionine => S-Adenosyl-L-homocysteine. S-Adenosyl-L-methionine + DNA cytosine <=> S-Adenosyl-L-homocysteine + 5-Methylcytosine in DNA (R04858, EC 2.1.1.37). Catalysed by DNA (cytosine-5)-methyltransferase 1: dcm (MOXK02_24290).
(3) S-Adenosyl-L-homocysteine => L-Homocysteine. S-Adenosyl-L-homocysteine + H2O <=> Adenosine + L-Homocysteine (R00192, EC 3.13.2.1). Catalysed by adenosylhomocysteinase: ahcY (MOXK02_08130).
(4) L-Serine + L-Homocysteine => L-Cystathionine. Reaction R01290.

Further reactions:
  5,10-Methylenetetrahydrofolate <=> 5,10-Methenyltetrahydrofolate. 5,10-Methylenetetrahydrofolate + NADP+ <=> 5,10-Methenyltetrahydrofolate + NADPH (R01220, EC 1.5.1.5). Catalysed by methylenetetrahydrofolate dehydrogenase (NADP+) / methenyltetrahydrofolate cyclohydrolase: folD (MOXK02_13530).
  5,10-Methenyltetrahydrofolate <=> 10-Formyltetrahydrofolate. 5,10-Methenyltetrahydrofolate + H2O <=> 10-Formyltetrahydrofolate + H+ (R01655, EC 3.5.4.9). Catalysed by methylenetetrahydrofolate dehydrogenase (NADP+) / methenyltetrahydrofolate cyclohydrolase: folD.
  5-Methyltetrahydrofolate <=> Tetrahydrofolate. 5-Methyltetrahydrofolate + L-Homocysteine <=> Tetrahydrofolate + L-Methionine (R00946, EC 2.1.1.13). Catalysed by 5-methyltetrahydrofolate--homocysteine methyltransferase: metH (MOXK02_18340).
  Tetrahydrofolate <=> 5,10-Methylenetetrahydrofolate. [Protein]-S8-aminomethyldihydrolipoyllysine + Tetrahydrofolate <=> Dihydrolipoylprotein + 5,10-Methylenetetrahydrofolate + Ammonia (R04125, EC 2.1.2.10). Catalysed by glycine cleavage system T protein (aminomethyltransferase): gcvT (MOXK02_14040).
  5,10-Methylenetetrahydrofolate <=> Dihydrofolate. dUMP + 5,10-Methylenetetrahydrofolate <=> Dihydrofolate + dTMP (R02101, EC 2.1.1.45). Catalysed by thymidylate synthase: thyA (MOXK02_20650).
  5,10-Methylenetetrahydrofolate => 5-Methyltetrahydrofolate. 5-Methyltetrahydrofolate + NAD+ <=> 5,10-Methylenetetrahydrofolate + NADH + H+ (R07168, EC 1.5.1.54). Catalysed by methylenetetrahydrofolate reductase (NADH): metF (MOXK02_08120).
  5,10-Methenyltetrahydrofolate => Folinic acid. Folinic acid <=> 5,10-Methenyltetrahydrofolate + H2O (R02300, EC 2.1.2.10). Catalysed by glycine cleavage system T protein (aminomethyltransferase): gcvT.
  5,10-Methenyltetrahydrofolate => Tetrahydrofolate. 5'-Phosphoribosylglycinamide + 5,10-Methenyltetrahydrofolate + H2O <=> 5'-Phosphoribosyl-N-formylglycinamide + Tetrahydrofolate (R04326, EC 2.1.2.2). Catalysed by phosphoribosylglycinamide formyltransferase 1: purN (MOXK02_16070).
  10-Formyltetrahydrofolate => Tetrahydrofolate. 10-Formyltetrahydrofolate + H2O <=> Formate + Tetrahydrofolate (R00944, EC 3.5.1.10). Catalysed by formyltetrahydrofolate deformylase: purU (MOXK02_13920).
  10-Formyltetrahydrofolate <=> Tetrahydrofolate. 10-Formyltetrahydrofolate + 5'-Phosphoribosylglycinamide <=> Tetrahydrofolate + 5'-Phosphoribosyl-N-formylglycinamide (R04325, EC 2.1.2.2). Catalysed by phosphoribosylglycinamide formyltransferase 1: purN.
  10-Formyltetrahydrofolate <=> Tetrahydrofolate. 10-Formyltetrahydrofolate + 1-(5'-Phosphoribosyl)-5-amino-4-imidazolecarboxamide <=> Tetrahydrofolate + 1-(5'-Phosphoribosyl)-5-formamido-4-imidazolecarboxamide (R04560, EC 2.1.2.3). Catalysed by phosphoribosylaminoimidazolecarboxamide formyltransferase / IMP cyclohydrolase: purH (MOXK02_08730).

Other genes on the map:
  gcvP (MOXK02_14080): glycine cleavage system P protein (glycine dehydrogenase) [K00281; EC 1.4.4.2]
  lpdA (MOXK02_19880): dihydrolipoyl dehydrogenase [K00382; EC 1.8.1.4]
  gcvH (MOXK02_14060): glycine cleavage system H protein [K02437]

Modules complete in this genome:
  Glycine cleavage system (M00621)
